Pathway: Tetracycline biosynthesis - Riemerella anatipestifer RA-GD
KEGG pathway rar00253
Organism: Riemerella anatipestifer RA-GD (Prokaryotes > Bacteria > Bacteroidota > Riemerella)
Genes are placed on KEGG's reference pathway by orthology. The organism may not use every step.
Class: Metabolism > Metabolism of terpenoids and polyketides

Reactions
Tetracycline => 11a-Hydroxytetracycline. Tetracycline + NADPH + H+ + Oxygen <=> 11a-Hydroxytetracycline + NADP+ + H2O (R11449, EC 1.14.13.231). Catalysed by tetracycline 11a-monooxygenase, tetracycline resistance protein: RIA_0365, RIA_0369.
Oxytetracycline => 11a-Hydroxyoxytetracycline. Oxytetracycline + NADPH + H+ + Oxygen <=> 11a-Hydroxyoxytetracycline + NADP+ + H2O (R11525, EC 1.14.13.231). Catalysed by tetracycline 11a-monooxygenase, tetracycline resistance protein: RIA_0365, RIA_0369.
Chlortetracycline => 11a-Hydroxy-7-chlortetracycline. Chlortetracycline + NADPH + H+ + Oxygen <=> 11a-Hydroxy-7-chlortetracycline + NADP+ + H2O (R11526, EC 1.14.13.231). Catalysed by tetracycline 11a-monooxygenase, tetracycline resistance protein: RIA_0365, RIA_0369.
